One subsystem of AGORA2 Helicobacter pylori Hp A 5, a genome-scale metabolic model of Helicobacter pylori Hp A 5, version 2.01: 35 reactions and 26 genes.
Reactions are grouped by the subsystem they have in other AGORA2 strains.

reaction | equation | compartment | EC | gene rule | PMID
R07384 | CMP + 2 proton + Plasmenylethanolamine ⇌ 1-Alkenyl-2-acylglycerol + CDP-ethanolamine(1-) | cytoplasm | - | WP_000967091.1 or AYS52_RS03195 | -
Ethanolamine ammonia-lyase | Ethanolamine → Acetaldehyde + Ammonium | cytoplasm | 4.3.1.7 | AYS52_RS02700 or WP_000893848.1 | -
glucosamine-1-phosphate N-acetyltransferase | Acetyl-CoA + D-Glucosamine 1-phosphate → N-Acetyl-D-glucosamine 1-phosphate + Coenzyme A + proton | cytoplasm | 2.3.1.157 | 992033.3.868_5_4.peg | -
glutamine synthetase (uaaAgld) | ATP + Ammonium + Undecaprenyl-diphospho-N-acetylmuramoyl-(N-acetylglucosamine)-L-alanyl-D-glutamyl-L-lysyl-D-alanyl-D-alanine → ADP + proton + hydrogenphosphate + Undecaprenyl-diphospho-N-acetylmuramoyl-(N-acetylglucosamine)-L-alanyl-D-glutaminyl-L-lysyl-D-alanyl-D-alanine | cytoplasm | 6.3.1.2 | AYS52_RS03280 | -
Hexadecanoyl(palmitoyl)-glycerol-3-phosphate O-acyltransferase | Glycerol 3-phosphate + fa6coa,Iso-C16:0 CoA Isohexadecanoyl-CoA ⇌ 1-hexadecanoyl-sn-glycerol 3-phosphate + Coenzyme A | cytoplasm | - | WP_001877123.1 or (AYS52_RS06765 and AYS52_RS01375) | -
phosphoglucosamine mutase | D-Glucosamine 1-phosphate ⇌ D-Glucosamine 6-phosphate | cytoplasm | 5.4.2.10 | 992033.3.1286_3.peg or 992033.3.167_3.peg | -
Stearoyl-glycerol-3-phosphate O-acyltransferase | Glycerol 3-phosphate + Stearoyl-CoA (n-C18:0CoA) → 1-octadecanoyl-sn-glycerol 3-phosphate + Coenzyme A | cytoplasm | - | WP_001877123.1 or (AYS52_RS06765 and AYS52_RS01375) | -
Tetradecanoyl-CoA(myristoyl)-glycerol-3-phosphate O-acyltransferase | Glycerol 3-phosphate + Tetradecanoyl-CoA (n-C14:0CoA) ⇌ 1-tetradecanoyl-sn-glycerol 3-phosphate + Coenzyme A | cytoplasm | - | WP_001877123.1 or (AYS52_RS01375 and AYS52_RS06765) | -
DTDP-4-Dehydrorhamnose 3, 5-Epimerase | dTDP-4-dehydro-6-deoxy-alpha-D-glucose(2-) → dTDP-4-dehydro-6-deoxy-L-mannose(2-) | cytoplasm | 5.1.3.13 | - | -
myristoyl-lipoteichoic acid synthesis (n=24), linked, N-acetylglucosamine substituted | Myristoyllipoteichoic acid (n=24), linked, unsubstituted + 24 UDP-N-acetyl-alpha-D-glucosamine(2-) ⇌ 24 proton + Myristoyllipoteichoic acid (n=24), linked, N-acetyl-D-glucosamine + 24 UDP | cytoplasm | 2.7.8.- | AYS52_RS00330 | -
palmitoyl-lipoteichoic acid synthesis (n=24), linked, N-acetylglucosamine substituted | Palmitoyllipoteichoic acid (n=24), linked, unsubstituted + 24 UDP-N-acetyl-alpha-D-glucosamine(2-) ⇌ 24 proton + Palmitoyllipoteichoic acid (n=24), linked, N-acetyl-D-glucosamine + 24 UDP | cytoplasm | 2.7.8.- | AYS52_RS00330 | -
stearoyl-lipoteichoic acid synthesis (n=24), linked, N-acetylglucosamine substituted | Stearoyllipoteichoic acid (n=24), linked, unsubstituted + 24 UDP-N-acetyl-alpha-D-glucosamine(2-) ⇌ 24 proton + Stearoyllipoteichoic acid (n=24), linked, N-acetyl-D-glucosamine + 24 UDP | cytoplasm | 2.7.8.- | AYS52_RS00330 | -
anteisopentadecanoyl-lipoteichoic acid synthesis (n=24), linked, N-acetylglucosamine substituted | Anteisopentadecanoyllipoteichoic acid (n=24), linked, unsubstituted + 24 UDP-N-acetyl-alpha-D-glucosamine(2-) ⇌ Anteisopentadecanoyllipoteichoic acid (n=24), linked, N-acetyl-D-glucosamine + 24 proton + 24 UDP | cytoplasm | 2.7.8.- | AYS52_RS00330 | -
anteisoheptadecanoyl-lipoteichoic acid synthesis (n=24), linked, N-acetylglucosamine substituted | Anteisoheptadecanoyllipoteichoic acid (n=24), linked, unsubstituted + 24 UDP-N-acetyl-alpha-D-glucosamine(2-) ⇌ Anteisoheptadecanoyllipoteichoic acid (n=24), linked, N-acetyl-D-glucosamine + 24 proton + 24 UDP | cytoplasm | 2.7.8.- | AYS52_RS00330 | -
isotetradecanoyl-lipoteichoic acid synthesis (n=24), linked, N-acetylglucosamine substituted | Isotetradecanoyllipoteichoic acid (n=24), linked, unsubstituted + 24 UDP-N-acetyl-alpha-D-glucosamine(2-) ⇌ 24 proton + Isotetradecanoyllipoteichoic acid (n=24), linked, N-acetyl-D-glucosamine + 24 UDP | cytoplasm | 2.7.8.- | AYS52_RS00330 | -
isopentadecanoyl-lipoteichoic acid synthesis (n=24), linked, N-acetylglucosamine substituted | Isopentadecanoyllipoteichoic acid (n=24), linked, unsubstituted + 24 UDP-N-acetyl-alpha-D-glucosamine(2-) ⇌ 24 proton + Isopentadecanoyllipoteichoic acid (n=24), linked, N-acetyl-D-glucosamine + 24 UDP | cytoplasm | 2.7.8.- | AYS52_RS00330 | -
isohexadecanoyl-lipoteichoic acid synthesis (n=24), linked, N-acetylglucosamine substituted | Isohexadecanoyllipoteichoic acid (n=24), linked, unsubstituted + 24 UDP-N-acetyl-alpha-D-glucosamine(2-) ⇌ 24 proton + Isohexadecanoyllipoteichoic acid (n=24), linked, N-acetyl-D-glucosamine + 24 UDP | cytoplasm | 2.7.8.- | AYS52_RS00330 | -
isoheptadecanoyl-lipoteichoic acid synthesis (n=24), linked, N-acetylglucosamine substituted | Isoheptadecanoyllipoteichoic acid (n=24), linked, unsubstituted + 24 UDP-N-acetyl-alpha-D-glucosamine(2-) ⇌ 24 proton + Isoheptadecanoyllipoteichoic acid (n=24), linked, N-acetyl-D-glucosamine + 24 UDP | cytoplasm | 2.7.8.- | AYS52_RS00330 | -
UDP-N-acetylenolpyruvoylglucosamine reductase | proton + Nicotinamide adenine dinucleotide phosphate - reduced + UDP-N-acetyl-3-O-(1-carboxyvinyl)-D-glucosamine → Nicotinamide adenine dinucleotide phosphate + UDP-N-acetylmuramate | cytoplasm | 1.1.1.158 | AYS52_RS07715 or WP_000894905.1 | -
UDP-N-acetylmuramoyl-L-alanine synthetase | L-alanine + ATP + UDP-N-acetylmuramate → ADP + proton + hydrogenphosphate + UDP-N-acetylmuramoyl-L-alanine | cytoplasm | 6.3.2.8 | AYS52_RS03845 or WP_000897461.1 | -
UDP-N-acetylmuramoyl-L-alanyl-D-glutamate synthetase | ATP + D-Glutamate + UDP-N-acetylmuramoyl-L-alanine → ADP + proton + hydrogenphosphate + UDP-N-acetylmuramoyl-L-alanyl-D-glutamate | cytoplasm | 6.3.2.9 | AYS52_RS03200 or WP_000703450.1 | -
UDP-N-acetylmuramoyl-L-alanyl-D-glutamate:L-lysine ligase | ATP + L-lysine + UDP-N-acetylmuramoyl-L-alanyl-D-glutamate ⇌ ADP + proton + hydrogenphosphate + UDP-N-acetylmuramoyl-L-alanyl-alpha-D-glutamyl-L-lysine | cytoplasm | - | AYS52_RS04515 or WP_000816550.1 | -
UDP-N-acetylmuramoyl-L-alanyl-D-glutamyl-meso-2,6-diaminopimelate synthetase | meso-2,6-Diaminoheptanedioate + ATP + UDP-N-acetylmuramoyl-L-alanyl-D-glutamate → ADP + proton + hydrogenphosphate + UDP-N-acetylmuramoyl-L-alanyl-D-gamma-glutamyl-meso-2,6-diaminopimelate | cytoplasm | 6.3.2.13 | AYS52_RS06845 | -
UDP-N-acetylmuramoyl-L-alanyl-D-glutamyl-meso-2,6-diaminopimeloyl-D-alanyl-D-alanine synthetase | D-Alanyl-D-alanine + ATP + UDP-N-acetylmuramoyl-L-alanyl-D-gamma-glutamyl-meso-2,6-diaminopimelate → ADP + proton + hydrogenphosphate + UDP-N-acetylmuramoyl-L-alanyl-D-glutamyl-meso-2,6-diaminopimeloyl-D-alanyl-D-alanine | cytoplasm | 6.3.2.15 | - | -
phospho-N-acetylmuramoyl-pentapeptide-transferase (meso-2,6-diaminopimelate) | Undecaprenyl phosphate + UDP-N-acetylmuramoyl-L-alanyl-D-glutamyl-meso-2,6-diaminopimeloyl-D-alanyl-D-alanine → Undecaprenyl-diphospho-N-acetylmuramoyl-L-alanyl-D-glutamyl-meso-2,6-diaminopimeloyl-D-alanyl-D-alanine + UMP | cytoplasm | 2.7.8.13 | AYS52_RS03195 or WP_000967091.1 | -
UDP-N-acetylglucosamine-N-acetylmuramyl-(pentapeptide)pyrophosphoryl-undecaprenol N-acetylglucosamine transferase | UDP-N-acetyl-alpha-D-glucosamine(2-) + Undecaprenyl-diphospho-N-acetylmuramoyl-L-alanyl-D-glutamyl-meso-2,6-diaminopimeloyl-D-alanyl-D-alanine → proton + Undecaprenyl-diphospho-N-acetylmuramoyl-(N-acetylglucosamine)-L-ala-D-glu-meso-2,6-diaminopimeloyl-D-ala-D-ala + UDP | cytoplasm | 2.4.1.227 | WP_000666662.1 or AYS52_RS05470 | -
glutamine synthetase (uaagmda) | ATP + Ammonium + Undecaprenyl-diphospho-N-acetylmuramoyl-(N-acetylglucosamine)-L-ala-D-glu-meso-2,6-diaminopimeloyl-D-ala-D-ala → ADP + proton + hydrogenphosphate + Undecaprenyl-diphospho-N-acetylmuramoyl-(N-acetylglucosamine)-L-alanyl-D-glutaminyl-meso-2,6-diaminopimeloyl-D-alanyl-D-alanine | cytoplasm | 6.3.1.2 | AYS52_RS03280 | -
Peptidoglycan subunit synthesis | Peptidoglycan polymer (n-1 subunits) + proton + Undecaprenyl-diphospho-N-acetylmuramoyl-(N-acetylglucosamine)-L-ala-D-glu-meso-2,6-diaminopimeloyl-D-ala-D-ala → Peptidoglycan polymer (n subunits) + Carbon dioxide + Undecaprenyl diphosphate | cytoplasm | - | AYS52_RS03720 | -
undecaprenyl-diphosphatase | Water + Undecaprenyl diphosphate → proton + hydrogenphosphate + Undecaprenyl phosphate | cytoplasm | 3.6.1.27 | - | -
UDP-N-acetylglucosamine:undecaprenylphosphate N-acetylglucosamine -1-phosphate transferase | UDP-N-acetyl-alpha-D-glucosamine(2-) + Undecaprenyl phosphate → UMP + Undecaprenyl diphospho N-acetyl-glucosamine | cytoplasm | 2.7.8.33 | AYS52_RS00330 | -
phospho-N-acetylmuramoyl-pentapeptide-transferase (gamma-glutamate) | UDP-N-acetylmuramoyl-L-alanyl-gamma-D-glutamyl-L-lysyl-D-alanyl-D-alanine + Undecaprenyl phosphate → Undecaprenyl-diphospho-N-acetylmuramoyl-L-alanyl-gamma-D-glutamyl-L-lysyl-D-alanyl-D-alanine + UMP | cytoplasm | 2.7.8.13 | AYS52_RS03195 or WP_000967091.1 | -
UDP-N-acetylglucosamine-N-acetylmuramyl-(pentapeptide)pyrophosphoryl-undecaprenol N-acetylglucosamine transferase | Undecaprenyl-diphospho-N-acetylmuramoyl-L-alanyl-gamma-D-glutamyl-L-lysyl-D-alanyl-D-alanine + UDP-N-acetyl-alpha-D-glucosamine(2-) → proton + Undecaprenyl-diphospho-N-acetylmuramoyl-(N-acetylglucosamine)-L-alanyl-gamma-D-glutamyl-L-lysyl-D-alanyl-D-alanine + UDP | cytoplasm | 2.4.1.227 | WP_000666662.1 or AYS52_RS05470 | -
glutamine synthetase (uaaGgla) | ATP + Ammonium + Undecaprenyl-diphospho-N-acetylmuramoyl-(N-acetylglucosamine)-L-alanyl-gamma-D-glutamyl-L-lysyl-D-alanyl-D-alanine → ADP + proton + hydrogenphosphate + Undecaprenyl-diphospho-N-acetylmuramoyl-(N-acetylglucosamine)-L-alanyl-D-isoglutaminyl-L-lysyl-D-alanyl-D-alanine | cytoplasm | 6.3.1.2 | AYS52_RS03280 | -
Undecaprenyl diphosphate synthase | Farnesyl diphosphate + 8 Isopentenyl diphosphate → 8 Diphosphate + Undecaprenyl diphosphate | cytoplasm | 2.5.1.31 | AYS52_RS05810 | -
URFGTT | 2-Octaprenyl-6-methoxy-1,4-benzoquinone + S-Adenosyl-L-methionine → 2-Octaprenyl-3-methyl-6-methoxy-1,4-benzoquinone + S-Adenosyl-L-homocysteine + proton | cytoplasm | 2.1.1.- | 992033.3.1453_13.peg | -

Genes: AYS52_RS00330, AYS52_RS04515, WP_000816550.1, WP_000967091.1, AYS52_RS03195, AYS52_RS02700, WP_000893848.1, 992033.3.868_5_4.peg, AYS52_RS03280, WP_001877123.1, AYS52_RS06765, AYS52_RS01375, AYS52_RS03720, 992033.3.1286_3.peg, 992033.3.167_3.peg, AYS52_RS06845, WP_000666662.1, AYS52_RS05470, AYS52_RS03200, WP_000703450.1, AYS52_RS03845, WP_000897461.1, AYS52_RS07715, WP_000894905.1, AYS52_RS05810, 992033.3.1453_13.peg

Subsystem: Cell wall biosynthesis